Fatty acid ester pathway in Saccharomyces cerevisiae S288C
Subsystem of Model Exported from COBRA Toolbox (hongzhonglu/yeast_GEM_multi_omics_analysis), a genome-scale metabolic model of Saccharomyces cerevisiae S288C. It holds 13 reactions and 18 genes.

1. pyruvate decarboxylase (aldedyde-forming) (r_4651)
   2-oxobutanoate + H+ -> CO2 + propanal  (cytoplasm)
   Genes: PDC6 or PDC1 or PDC5
   Note: added for FA ester pathways (PR #190)

2. aldehyde dehydrogenase (1-propanol, NAD) (r_4652)
   H+ + NADH + propanal -> NAD + propanol  (cytoplasm)
   Genes: ADH5 or SFA1 or ADH1
   Note: added for FA ester pathways (PR #190)

3. aldehyde dehydrogenase (1-propanol, NADP) (r_4654)
   H+ + NADPH + propanal -> NADP(+) + propanol  (cytoplasm)
   Genes: ADH7 or YPR1 or ADH6
   Note: added for FA ester pathways (PR #190)

4. aldehyde dehydrogenase (r_4678)
   H2O + NAD + propanal <-> H+ + NADH + propionate  (cytoplasm)
   Genes: ALD2 or ALD3 or ALD4
   Note: added for FA ester pathways (PR #190)

5. 2-oxo acid decarboxylase (r_4660)
   4-methylthio-2-oxobutanoate + H+ <-> CO2 + methional  (cytoplasm)
   Genes: ARO9
   Note: added for FA ester pathways (PR #190)

6. aldehyde dehydrogenase (methionol, NAD) (r_4661)
   H+ + NADH + methional -> NAD + methionol  (cytoplasm)
   Genes: ADH5 or SFA1 or ADH1
   Note: added for FA ester pathways (PR #190)

7. aldehyde dehydrogenase (methionol, NADP) (r_4663)
   H+ + NADPH + methional -> NADP(+) + methionol  (cytoplasm)
   Genes: ADH7 or YPR1 or ADH6
   Note: added for FA ester pathways (PR #190)

8. pyruvate decarboxylase (hydroxy-phenyl) (r_4669)
   3-(4-hydroxyphenyl)pyruvate + H+ -> CO2 + (4-hydroxyphenyl)acetaldehyde  (cytoplasm)
   Genes: PDC6 or PDC1 or PDC5
   Note: added for FA ester pathways (PR #190)

9. aldehyde dehydrogenase (tyrosol, NAD) (r_4670)
   H+ + NADH + (4-hydroxyphenyl)acetaldehyde -> NAD + tyrosol  (cytoplasm)
   Genes: ADH5 or SFA1 or ADH1
   Note: added for FA ester pathways (PR #190)

10. aldehyde dehydrogenase (tyrosol, NADP) (r_4672)
   H+ + NADPH + (4-hydroxyphenyl)acetaldehyde -> NADP(+) + tyrosol  (cytoplasm)
   Genes: ADH7 or YPR1 or ADH6
   Note: added for FA ester pathways (PR #190)

11. short-chain-fatty-acid-CoA ligase (propionate) (r_4679)
   ATP + CoA + propionate <-> AMP + diphosphate + propionyl-CoA  (cytoplasm)
   Genes: FAA1 or FAA2 or FAA3 or FAA4
   Note: added for FA ester pathways (PR #190)

12. isobutyraldehyde dehydrogenase, c (r_4718)
   H2O + isobutyraldehyde + NAD <-> 2 H+ + NADH + isobutyrate  (cytoplasm)
   Genes: ALD4 or ALD6
   Note: Volatile esters and polyphosphate curation (PR #337)

13. 2-methylbutanal dehydrogenase, c (r_4719)
   2-methylbutanal + H2O + NAD <-> 2 H+ + NADH + 2-methylbutyrate  (cytoplasm)
   Genes: ALD4 or ALD6
   Note: Volatile esters and polyphosphate curation (PR #337)